One subsystem of Path2Models BMID000000142096, a genome-scale metabolic model of Corynebacterium pseudotuberculosis 42/02-A: 1 reaction and 1 gene.
The model assigns no subsystems; reactions are grouped by the KEGG pathway of their KEGG reaction, so a group may be only a fragment of its pathway. Arrows are two-way because the pipeline did not curate directions.

1. (3S)-3-hydroxyacyl-CoA hydro-lyase, EC 4.2.1.17
   H2O + 2,3-didehydroadipoyl-CoA <-> 3-hydroxyadipyl-CoA  (intracellular)
   Genes: Cp4202_0605
   KEGG R06942

Subsystem: Caprolactam degradation